One subsystem of IAI1 (AuReMe/MeneVal), a genome-scale metabolic model of an organism or community that the file does not name: 3 reactions and 4 genes.

- GTP + H2O => H+ + formate + 7,8-dihydroneopterin 3'-triphosphate in the cytosol. GTP cyclohydrolase I, encoded by (ECIAI1_2231) or (ECIAI1_2903).
- 7,8-dihydroneopterin 3'-triphosphate <=> 7,8-dihydromonapterin triphosphate in the cytosol. dihydroneopterin triphosphate 2'-epimerase, encoded by ECIAI1_2379.
- H+ + 7,8-dihydromonapterin + NADPH => 5,6,7,8-tetrahydromonapterin + NADP+ in the cytosol. RXN0-6367, encoded by ECIAI1_1656.

Subsystem: tetrahydromonapterin biosynthesis